De Novo Triacylglycerol Biosynthesis TG(20:3(5Z,8Z,11Z)/20:2(11Z,14Z)/20:4(5Z,8Z,11Z,14Z)) (SMP0034891, PW035793)

Organism: Homo sapiens
Category: Metabolic

Reactions and transport
1. NADH + Dihydroxyacetone phosphate + Hydrogen Ion => NAD + Glycerol 3-phosphate; catalyst: Glycerol-3-phosphate dehydrogenase [NAD(+)], cytoplasmic (GPD1)
2. Meadoyl-CoA + Glycerol 3-phosphate => Coenzyme A + LPA(20:3(5Z,8Z,11Z)/0:0); catalyst: Glycerol-3-phosphate acyltransferase 1, mitochondrial (GPAM)
3. Eicosadienoyl-CoA + LPA(20:3(5Z,8Z,11Z)/0:0) => Coenzyme A + PA(20:3(5Z,8Z,11Z)/20:2(11Z,14Z)); catalyst: 1-acyl-sn-glycerol-3-phosphate acyltransferase alpha (AGPAT1)
4. Water + PA(20:3(5Z,8Z,11Z)/20:2(11Z,14Z)) => DG(20:3(5Z,8Z,11Z)/20:2(11Z,14Z)/0:0) + Phosphate; catalyst: Phosphatidate phosphatase LPIN1 (LPIN1)
5. Arachidonyl-CoA + DG(20:3(5Z,8Z,11Z)/20:2(11Z,14Z)/0:0) => Coenzyme A + TG(20:3(5Z,8Z,11Z)/20:2(11Z,14Z)/20:4(5Z,8Z,11Z,14Z)); catalyst: Diacylglycerol O-acyltransferase 1 (DGAT1)

Linked pathways
Glycolysis via Dihydroxyacetone phosphate

Proteins
Glycerol-3-phosphate acyltransferase 1, mitochondrial (GPAM, Q9HCL2); Glycerol-3-phosphate dehydrogenase [NAD(+)], cytoplasmic (GPD1, P21695); 1-acyl-sn-glycerol-3-phosphate acyltransferase alpha (AGPAT1, Q99943); Diacylglycerol O-acyltransferase 1 (DGAT1, O75907); Phosphatidate phosphatase LPIN1 (LPIN1, Q14693)

Metabolites
Arachidonyl-CoA; Coenzyme A; DG(20:3(5Z,8Z,11Z)/20:2(11Z,14Z)/0:0); Dihydroxyacetone phosphate; Eicosadienoyl-CoA; Glycerol 3-phosphate; Hydrogen Ion; LPA(20:3(5Z,8Z,11Z)/0:0); Meadoyl-CoA; NAD; NADH; PA(20:3(5Z,8Z,11Z)/20:2(11Z,14Z)); Phosphate; TG(20:3(5Z,8Z,11Z)/20:2(11Z,14Z)/20:4(5Z,8Z,11Z,14Z)); Water

Summary
A triglyceride (TG, triacylglycerol, TAG, or triacylglyceride) is an ester derived from glycerol and three fatty acids. Triglycerides are the main constituents of body fat in humans and other animals, as well as vegetable fat. They are also present in the blood to enable the bidirectional transference of adipose fat and blood glucose from the liver, and are a major component of human skin oils. (Wikipedia) De novo biosynthesis of triglycerides is also known as the phosphatidic acid pathway, and it is mainly associated with the liver and adipose tissue. All membrane-localized enzymes are coloured dark green in the image. First, dihydroxyacetone phosphate (or glycerone phosphate) from glycolysis is used by the cytosolic enzyme glycerol-3-phosphate dehydrogenase [NAD(+)] to synthesize sn-glycerol 3-phosphate. Second, the mitochondrial outer membrane enzyme glycerol-3-phosphate acyltransferase esterifies an acyl-group to the sn-1 position of sn-glycerol 3-phosphate to form 1-acyl-sn-glycerol 3-phosphate (lysophosphatidic acid or LPA). The next three steps are localized to the endoplasmic reticulum membrane. The enzyme 1-acyl-sn-glycerol-3-phosphate acyltransferase converts LPA into phosphatidic acid (1,2-diacyl-sn-glycerol 3-phosphate) by esterifying an acyl-group to the sn-2 position of the glycerol backbone. Next, magnesium-dependent phosphatidate phosphatase catalyzes the conversion of phosphatidic acid into diacylglycerol. Last, the enzyme diacylglycerol O-acyltransferase synthesizes triacylglycerol from diacylglycerol and a fatty acyl-CoA.

References
PMID 18238778, PMID 21873652, PMID 16214399, PMID 8944226, PMID 24549054, PMID 7772607, PMID 14702039, PMID 17974005